A KEGG organism pathway
Organism: Sandaracinobacteroides saxicola (Prokaryotes > Bacteria > Alphaproteobacteria > Sandaracinobacteroides)
Projected from a reference pathway through KEGG orthologs, so not all of it need apply to this organism.

[Reaction sequence 1 (genes listed for only part of it)]
(1) GTP => Formamidopyrimidine nucleoside triphosphate. GTP + H2O <=> Formamidopyrimidine nucleoside triphosphate (R00428, EC 3.5.4.16). Catalysed by GTP cyclohydrolase IA: folE (H3309_04855).
(2) Formamidopyrimidine nucleoside triphosphate => 2,5-Diaminopyrimidine nucleoside triphosphate. Formamidopyrimidine nucleoside triphosphate + H2O <=> 2,5-Diaminopyrimidine nucleoside triphosphate + Formate (R05046, EC 3.5.4.16). Catalysed by GTP cyclohydrolase IA: folE.
(3) 2,5-Diaminopyrimidine nucleoside triphosphate <=> 2,5-Diamino-6-(5'-triphosphoryl-3',4'-trihydroxy-2'-oxopentyl)-amino-4-oxopyrimidine (R05048, EC 3.5.4.16). Catalysed by GTP cyclohydrolase IA: folE.
(4) 2,5-Diamino-6-(5'-triphosphoryl-3',4'-trihydroxy-2'-oxopentyl)-amino-4-oxopyrimidine => 7,8-Dihydroneopterin 3'-triphosphate. 7,8-Dihydroneopterin 3'-triphosphate + H2O <=> 2,5-Diamino-6-(5'-triphosphoryl-3',4'-trihydroxy-2'-oxopentyl)-amino-4-oxopyrimidine (R04639, EC 3.5.4.16). Catalysed by GTP cyclohydrolase IA: folE.
(5) 7,8-Dihydroneopterin 3'-triphosphate => Dihydroneopterin phosphate. Reaction R04638. No gene is listed for this step.
(6) Dihydroneopterin phosphate => 7,8-Dihydroneopterin. Reaction R04621. No gene is listed for this step.
  Alternative to steps 5-6: 7,8-Dihydroneopterin 3'-triphosphate => 7,8-Dihydroneopterin. 7,8-Dihydroneopterin 3'-triphosphate + 3 H2O <=> 7,8-Dihydroneopterin + 3 Orthophosphate (R04620, EC 3.1.3.1). Catalysed by alkaline phosphatase: H3309_13485; alkaline phosphatase D: H3309_16170.
(7) 7,8-Dihydroneopterin => 6-(Hydroxymethyl)-7,8-dihydropterin. 7,8-Dihydroneopterin <=> Glycolaldehyde + 6-(Hydroxymethyl)-7,8-dihydropterin (R03504, EC 4.1.2.25). Catalysed by 7,8-dihydroneopterin aldolase/epimerase/oxygenase: H3309_06365.
(8) 6-(Hydroxymethyl)-7,8-dihydropterin => 6-Hydroxymethyl-7,8-dihydropterin diphosphate. ATP + 6-(Hydroxymethyl)-7,8-dihydropterin <=> AMP + 6-Hydroxymethyl-7,8-dihydropterin diphosphate (R03503, EC 2.7.6.3). Catalysed by 2-amino-4-hydroxy-6-hydroxymethyldihydropteridine diphosphokinase: folK (H3309_05470).
(9) From the product of step 7: 6-(Hydroxymethyl)-7,8-dihydropterin => Dihydropteroate. 6-(Hydroxymethyl)-7,8-dihydropterin + 4-Aminobenzoate <=> Dihydropteroate + H2O (R03066, EC 2.5.1.15). Catalysed by dihydropteroate synthase: folP (H3309_11735).
(10) From the product of step 8: 6-Hydroxymethyl-7,8-dihydropterin diphosphate => Dihydropteroate. 6-Hydroxymethyl-7,8-dihydropterin diphosphate + 4-Aminobenzoate <=> Diphosphate + Dihydropteroate (R03067, EC 2.5.1.15). Catalysed by dihydropteroate synthase: folP.
(11) Dihydropteroate => Dihydrofolate. ATP + Dihydropteroate + L-Glutamate <=> ADP + Orthophosphate + Dihydrofolate (R02237, EC 6.3.2.12, 6.3.2.17). Catalysed by dihydrofolate synthase / folylpolyglutamate synthase: H3309_15415.
(12) Dihydrofolate <=> Tetrahydrofolate. Tetrahydrofolate + NAD+ <=> Dihydrofolate + NADH + H+ (R00936, EC 1.5.1.3). Catalysed by dihydrofolate reductase: H3309_10715. Alternatively: Tetrahydrofolate + NADP+ <=> Dihydrofolate + NADPH + H+ (R00939, EC 1.5.1.3). Catalysed by dihydrofolate reductase: H3309_10715.

[Reaction sequence 2]
(1) UMP <=> UDP. ATP + UMP <=> ADP + UDP (R00158, EC 2.7.4.22). Catalysed by uridylate kinase: H3309_05925.
(2) UDP <=> UTP. ATP + UDP <=> ADP + UTP (R00156, EC 2.7.4.6). Catalysed by nucleoside-diphosphate kinase: ndk (H3309_15870).
(3) UTP => CTP. ATP + UTP + Ammonia <=> ADP + Orthophosphate + CTP (R00571, EC 6.3.4.2). Catalysed by CTP synthase: H3309_05870. Alternatively: ATP + UTP + L-Glutamine + H2O <=> ADP + Orthophosphate + CTP + L-Glutamate (R00573, EC 6.3.4.2). Catalysed by CTP synthase: H3309_05870.
(4) CTP <=> CDP. ATP + CDP <=> ADP + CTP (R00570, EC 2.7.4.6). Catalysed by nucleoside-diphosphate kinase: ndk.

[Reaction sequence 3]
(1) L-Aspartate => Iminoaspartate. L-Aspartate + Oxygen <=> Iminoaspartate + Hydrogen peroxide (R00481, EC 1.4.3.16). Catalysed by L-aspartate oxidase: nadB (H3309_13510).
(2) Iminoaspartate => Quinolinate. Quinolinate + 2 H2O + Orthophosphate <=> Iminoaspartate + Glycerone phosphate (R04292, EC 2.5.1.72). Catalysed by quinolinate synthase: nadA (H3309_00855).
(3) Quinolinate => Nicotinate D-ribonucleotide. Nicotinate D-ribonucleotide + Diphosphate + CO2 <=> Quinolinate + 5-Phospho-alpha-D-ribose 1-diphosphate (R03348, EC 2.4.2.19). Catalysed by nicotinate-nucleotide pyrophosphorylase (carboxylating): nadC (H3309_00865).
(4) Nicotinate D-ribonucleotide => Deamino-NAD+. ATP + Nicotinate D-ribonucleotide <=> Diphosphate + Deamino-NAD+ (R03005, EC 2.7.7.18). Catalysed by nicotinate-nucleotide adenylyltransferase: H3309_16585.
(5) Deamino-NAD+ => NAD+. ATP + Deamino-NAD+ + Ammonia <=> AMP + Diphosphate + NAD+ (R00189, EC 6.3.1.5). Catalysed by NAD+ synthase: H3309_15295.

[Reaction sequence 4]
(1) Pantothenate => D-4'-Phosphopantothenate. ATP + Pantothenate <=> ADP + D-4'-Phosphopantothenate (R03018, EC 2.7.1.33). Catalysed by type III pantothenate kinase: H3309_10565.
(2) D-4'-Phosphopantothenate => (R)-4'-Phosphopantothenoyl-L-cysteine. CTP + D-4'-Phosphopantothenate + L-Cysteine <=> CMP + Diphosphate + (R)-4'-Phosphopantothenoyl-L-cysteine (R04231, EC 6.3.2.5). Catalysed by phosphopantothenoylcysteine decarboxylase / phosphopantothenate---cysteine ligase: H3309_15625.
(3) (R)-4'-Phosphopantothenoyl-L-cysteine => Pantetheine 4'-phosphate. (R)-4'-Phosphopantothenoyl-L-cysteine <=> Pantetheine 4'-phosphate + CO2 (R03269, EC 4.1.1.36). Catalysed by phosphopantothenoylcysteine decarboxylase / phosphopantothenate---cysteine ligase: H3309_15625.
(4) Pantetheine 4'-phosphate => Dephospho-CoA. ATP + Pantetheine 4'-phosphate <=> Diphosphate + Dephospho-CoA (R03035, EC 2.7.7.3). Catalysed by pantetheine-phosphate adenylyltransferase: coaD (H3309_06465).
(5) Dephospho-CoA => CoA. ATP + Dephospho-CoA <=> ADP + CoA (R00130, EC 2.7.1.24). Catalysed by dephospho-CoA kinase: coaE (H3309_15770).

[Reaction sequence 5]
(1) GTP => (8S)-3',8-Cyclo-7,8-dihydroguanosine 5'-triphosphate. GTP + S-Adenosyl-L-methionine + Reduced acceptor <=> (8S)-3',8-Cyclo-7,8-dihydroguanosine 5'-triphosphate + 5'-Deoxyadenosine + L-Methionine + Acceptor (R09394, EC 4.1.99.22). Catalysed by GTP 3',8-cyclase: moaA (H3309_09885).
(2) (8S)-3',8-Cyclo-7,8-dihydroguanosine 5'-triphosphate => Precursor Z. (8S)-3',8-Cyclo-7,8-dihydroguanosine 5'-triphosphate + H2O <=> Precursor Z + Diphosphate (R11372, EC 4.6.1.17). Catalysed by cyclic pyranopterin monophosphate synthase: moaC (H3309_10205).
(3) Precursor Z => Molybdopterin. Precursor Z + 2 Thiocarboxy-[sulfur-carrier protein] <=> Molybdopterin + 2 Sulfur-carrier protein (R09395, EC 2.8.1.12). Catalysed by molybdopterin synthase catalytic subunit: H3309_07445.
(4) Molybdopterin => Adenylated molybdopterin. ATP + Molybdopterin <=> Diphosphate + Adenylated molybdopterin (R09726, EC 2.7.7.75). Catalysed by molybdopterin adenylyltransferase: moaB (H3309_13855).
(5) Adenylated molybdopterin => Molybdoenzyme molybdenum cofactor. Adenylated molybdopterin + Molybdate <=> Molybdoenzyme molybdenum cofactor + AMP + H2O (R09735, EC 2.10.1.1). Catalysed by molybdopterin molybdotransferase: H3309_10210.

[Reaction sequence 6]
(1) IMP => N6-(1,2-Dicarboxyethyl)-AMP. GTP + IMP + L-Aspartate <=> GDP + Orthophosphate + N6-(1,2-Dicarboxyethyl)-AMP (R01135, EC 6.3.4.4). Catalysed by adenylosuccinate synthase: H3309_03795.
(2) N6-(1,2-Dicarboxyethyl)-AMP => AMP. N6-(1,2-Dicarboxyethyl)-AMP <=> Fumarate + AMP (R01083, EC 4.3.2.2). Catalysed by adenylosuccinate lyase: H3309_16165.
(3) AMP => ADP. ATP + AMP <=> 2 ADP (R00127, EC 2.7.4.3). Catalysed by adenylate kinase: H3309_01405.
(4) ADP => ATP. ATP + NDP <=> ADP + Nucleoside triphosphate (R00331, EC 2.7.4.6). Catalysed by nucleoside-diphosphate kinase: ndk.

[Reaction sequence 7]
(1) Octanoyl-[acp] => [Lipoyl-carrier protein E2]-N6-octanoyl-L-lysine. Octanoyl-[acp] + Lipoyl-carrier protein E2 <=> [Lipoyl-carrier protein E2]-N6-octanoyl-L-lysine + Acyl-carrier protein (R12427, EC 2.3.1.181). Catalysed by lipoyl(octanoyl) transferase: lipB (H3309_13155).
(2) [Lipoyl-carrier protein E2]-N6-octanoyl-L-lysine => Enzyme N6-(dihydrolipoyl)lysine. [Lipoyl-carrier protein E2]-N6-octanoyl-L-lysine + [Fe-S] cluster scaffold protein carrying a [4Fe-4S]2+ cluster + 2 S-Adenosyl-L-methionine + 2 Reduced [2Fe-2S] ferredoxin + 8 H+ <=> Enzyme N6-(dihydrolipoyl)lysine + [Fe-S] cluster scaffold protein + 2 Hydrogen sulfide + 4 Fe2+ + 2 L-Methionine + 2 5'-Deoxyadenosine + 2 Oxidized [2Fe-2S] ferredoxin (R12423, EC 2.8.1.8). Catalysed by lipoyl synthase: lipA (H3309_07465).
(3) From the substrate of step 1: Octanoyl-[acp] => [Glycine cleavage system H]-N6-octanoyl-L-lysine. Octanoyl-[acp] + Glycine cleavage system H <=> [Glycine cleavage system H]-N6-octanoyl-L-lysine + Acyl-carrier protein (R12428, EC 2.3.1.181). Catalysed by lipoyl(octanoyl) transferase: lipB.
(4) [Glycine cleavage system H]-N6-octanoyl-L-lysine => Dihydrolipoylprotein. [Glycine cleavage system H]-N6-octanoyl-L-lysine + [Fe-S] cluster scaffold protein carrying a [4Fe-4S]2+ cluster + 2 S-Adenosyl-L-methionine + 2 Reduced [2Fe-2S] ferredoxin + 8 H+ <=> Dihydrolipoylprotein + [Fe-S] cluster scaffold protein + 2 Hydrogen sulfide + 4 Fe2+ + 2 L-Methionine + 2 5'-Deoxyadenosine + 2 Oxidized [2Fe-2S] ferredoxin (R12424, EC 2.8.1.8). Catalysed by lipoyl synthase: lipA.

[Reaction sequence 8]
(1) L-Glutamate => gamma-L-Glutamyl-L-cysteine. ATP + L-Glutamate + L-Cysteine <=> ADP + Orthophosphate + gamma-L-Glutamyl-L-cysteine (R00894, EC 6.3.2.2). Catalysed by glutamate---cysteine ligase: H3309_08655.
(2) gamma-L-Glutamyl-L-cysteine => Glutathione. ATP + gamma-L-Glutamyl-L-cysteine + Glycine <=> ADP + Orthophosphate + Glutathione (R00497, EC 6.3.2.3). Catalysed by glutathione synthase: gshB (H3309_13910).

[Reaction sequence 9 (genes listed for only part of it)]
(1) GTP => 2,5-Diamino-6-(5-phospho-D-ribosylamino)pyrimidin-4(3H)-one. GTP + 4 H2O <=> Formate + 2,5-Diamino-6-(5-phospho-D-ribosylamino)pyrimidin-4(3H)-one + 2 Orthophosphate (R00425, EC 3.5.4.25). Catalysed by GTP cyclohydrolase II: H3309_09515; 3,4-dihydroxy 2-butanone 4-phosphate synthase / GTP cyclohydrolase II: ribB (H3309_03175).
(2) 2,5-Diamino-6-(5-phospho-D-ribosylamino)pyrimidin-4(3H)-one => 5-Amino-6-(5'-phosphoribosylamino)uracil. 2,5-Diamino-6-(5-phospho-D-ribosylamino)pyrimidin-4(3H)-one + H2O <=> 5-Amino-6-(5'-phosphoribosylamino)uracil + Ammonia (R03459, EC 3.5.4.26). Catalysed by diaminohydroxyphosphoribosylaminopyrimidine deaminase / 5-amino-6-(5-phosphoribosylamino)uracil reductase: ribD (H3309_13270).
(3) 5-Amino-6-(5'-phosphoribosylamino)uracil => 5-Amino-6-(5'-phospho-D-ribitylamino)uracil. 5-Amino-6-(5'-phospho-D-ribitylamino)uracil + NADP+ <=> 5-Amino-6-(5'-phosphoribosylamino)uracil + NADPH + H+ (R03458, EC 1.1.1.193). Catalysed by diaminohydroxyphosphoribosylaminopyrimidine deaminase / 5-amino-6-(5-phosphoribosylamino)uracil reductase: ribD.
(4) 5-Amino-6-(5'-phospho-D-ribitylamino)uracil => 5-Amino-6-(1-D-ribitylamino)uracil. Reaction R07280. No gene is listed for this step.
(5) New starting compound: D-Ribulose 5-phosphate => L-3,4-Dihydroxybutan-2-one 4-phosphate. D-Ribulose 5-phosphate <=> L-3,4-Dihydroxybutan-2-one 4-phosphate + Formate (R07281, EC 4.1.99.12). Catalysed by 3,4-dihydroxy 2-butanone 4-phosphate synthase / GTP cyclohydrolase II: ribB.
(6) 5-Amino-6-(1-D-ribitylamino)uracil + L-3,4-Dihydroxybutan-2-one 4-phosphate => 6,7-Dimethyl-8-(D-ribityl)lumazine. 5-Amino-6-(1-D-ribitylamino)uracil + L-3,4-Dihydroxybutan-2-one 4-phosphate <=> 6,7-Dimethyl-8-(D-ribityl)lumazine + 2 H2O + Orthophosphate (R04457, EC 2.5.1.78). Catalysed by 6,7-dimethyl-8-ribityllumazine synthase: H3309_03180.
(7) 6,7-Dimethyl-8-(D-ribityl)lumazine => Riboflavin. 2 6,7-Dimethyl-8-(D-ribityl)lumazine <=> Riboflavin + 5-Amino-6-(1-D-ribitylamino)uracil (R00066, EC 2.5.1.9). Catalysed by riboflavin synthase: H3309_13275.
(8) Riboflavin => FMN. ATP + Riboflavin <=> ADP + FMN (R00549, EC 2.7.1.26). Catalysed by riboflavin kinase / FMN adenylyltransferase: H3309_10710.
(9) FMN => FAD. ATP + FMN <=> Diphosphate + FAD (R00161, EC 2.7.7.2). Catalysed by riboflavin kinase / FMN adenylyltransferase: H3309_10710.

[Reaction sequence 10 (genes listed for only part of it)]
(1) L-Glutamate => L-Glutamyl-tRNA(Glu). tRNA(Glu) + L-Glutamate + ATP <=> L-Glutamyl-tRNA(Glu) + Diphosphate + AMP (R05578, EC 6.1.1.17). Catalysed by glutamyl-tRNA synthetase: H3309_03895, H3309_10515.
(2) L-Glutamyl-tRNA(Glu) => (S)-4-Amino-5-oxopentanoate. Reaction R04109. No gene is listed for this step.
(3) (S)-4-Amino-5-oxopentanoate => 5-Aminolevulinate. Reaction R02272. No gene is listed for this step.
(4) 5-Aminolevulinate => Porphobilinogen. 2 5-Aminolevulinate <=> Porphobilinogen + 2 H2O (R00036, EC 4.2.1.24). Catalysed by porphobilinogen synthase: hemB (H3309_09975).
(5) Porphobilinogen => Hydroxymethylbilane. 4 Porphobilinogen + H2O <=> Hydroxymethylbilane + 4 Ammonia (R00084, EC 2.5.1.61). Catalysed by hydroxymethylbilane synthase: hemC (H3309_06660).
(6) Hydroxymethylbilane => Uroporphyrinogen III. Hydroxymethylbilane <=> Uroporphyrinogen III + H2O (R03165, EC 4.2.1.75). Catalysed by uroporphyrinogen-III synthase: H3309_06655.
(7) Uroporphyrinogen III => Coproporphyrinogen III. Uroporphyrinogen III <=> Coproporphyrinogen III + 4 CO2 (R03197, EC 4.1.1.37). Catalysed by uroporphyrinogen decarboxylase: H3309_15750.
(8) Coproporphyrinogen III => Protoporphyrinogen IX. Coproporphyrinogen III + Oxygen <=> Protoporphyrinogen IX + 2 CO2 + 2 H2O (R03220, EC 1.3.3.3). Catalysed by coproporphyrinogen III oxidase: hemF (H3309_06170).
(9) Protoporphyrinogen IX => Protoporphyrin. Protoporphyrinogen IX + 3 Acceptor <=> Protoporphyrin + 3 Reduced acceptor (R12605, EC 1.3.99.-). Catalysed by protoporphyrinogen IX oxidase: H3309_15745.
(10) Protoporphyrin => Heme. Protoporphyrin + Fe2+ <=> Heme + 2 H+ (R00310, EC 4.98.1.1). Catalysed by protoporphyrin/coproporphyrin ferrochelatase: H3309_14265.

[Reaction sequence 11 (genes listed for only part of it)]
(1) Malonyl-[acyl-carrier protein] => Malonyl-[acp] methyl ester. Reaction R09543. No gene is listed for this step.
(2) Malonyl-[acp] methyl ester => 3-Ketoglutaryl-[acp] methyl ester. Malonyl-[acp] methyl ester + Malonyl-[acyl-carrier protein] <=> 3-Ketoglutaryl-[acp] methyl ester + CO2 + Acyl-carrier protein (R10115, EC 2.3.1.179). Catalysed by 3-oxoacyl-[acyl-carrier-protein] synthase II: fabF (H3309_13540).
(3) 3-Ketoglutaryl-[acp] methyl ester => 3-Hydroxyglutaryl-[acp] methyl ester. 3-Ketoglutaryl-[acp] methyl ester + NADPH + H+ <=> 3-Hydroxyglutaryl-[acp] methyl ester + NADP+ (R10116, EC 1.1.1.100). Catalysed by 3-oxoacyl-[acyl-carrier protein] reductase: H3309_08320, fabG (H3309_13550), H3309_15165.
(4) 3-Hydroxyglutaryl-[acp] methyl ester => Enoylglutaryl-[acp] methyl ester. 3-Hydroxyglutaryl-[acp] methyl ester <=> Enoylglutaryl-[acp] methyl ester + H2O (R10117, EC 4.2.1.59). Catalysed by 3-hydroxyacyl-[acyl-carrier-protein] dehydratase: fabZ (H3309_05965).
(5) Enoylglutaryl-[acp] methyl ester => Glutaryl-[acp] methyl ester. Enoylglutaryl-[acp] methyl ester + NADPH + H+ <=> Glutaryl-[acp] methyl ester + NADP+ (R10118, EC 1.3.1.10). Catalysed by enoyl-[acyl-carrier protein] reductase I: fabI (H3309_11830).
(6) Glutaryl-[acp] methyl ester => 3-Ketopimeloyl-[acp] methyl ester. Glutaryl-[acp] methyl ester + Malonyl-[acyl-carrier protein] <=> 3-Ketopimeloyl-[acp] methyl ester + CO2 + Acyl-carrier protein (R10119, EC 2.3.1.179). Catalysed by 3-oxoacyl-[acyl-carrier-protein] synthase II: fabF.
(7) 3-Ketopimeloyl-[acp] methyl ester => 3-Hydroxypimeloyl-[acp] methyl ester. 3-Ketopimeloyl-[acp] methyl ester + NADPH + H+ <=> 3-Hydroxypimeloyl-[acp] methyl ester + NADP+ (R10120, EC 1.1.1.100). Catalysed by 3-oxoacyl-[acyl-carrier protein] reductase: H3309_08320, fabG, H3309_15165.
(8) 3-Hydroxypimeloyl-[acp] methyl ester => Enoylpimeloyl-[acp] methyl ester. 3-Hydroxypimeloyl-[acp] methyl ester <=> Enoylpimeloyl-[acp] methyl ester + H2O (R10121, EC 4.2.1.59). Catalysed by 3-hydroxyacyl-[acyl-carrier-protein] dehydratase: fabZ.
(9) Enoylpimeloyl-[acp] methyl ester => Pimeloyl-[acyl-carrier protein] methyl ester. Enoylpimeloyl-[acp] methyl ester + NADPH + H+ <=> Pimeloyl-[acyl-carrier protein] methyl ester + NADP+ (R10122, EC 1.3.1.10). Catalysed by enoyl-[acyl-carrier protein] reductase I: fabI.
(10) Pimeloyl-[acyl-carrier protein] methyl ester => Pimeloyl-[acyl-carrier protein]. Reaction R09725. No gene is listed for this step.

[Reaction sequence 12]
(1) L-Glutamine => Carbamoyl phosphate. 2 ATP + L-Glutamine + HCO3- + H2O <=> 2 ADP + Orthophosphate + L-Glutamate + Carbamoyl phosphate (R00575, EC 6.3.5.5). Catalysed by carbamoyl-phosphate synthase large subunit: carB (H3309_08840); carbamoyl-phosphate synthase small subunit: carA (H3309_08870).
(2) Carbamoyl phosphate => N-Carbamoyl-L-aspartate. Carbamoyl phosphate + L-Aspartate <=> Orthophosphate + N-Carbamoyl-L-aspartate (R01397, EC 2.1.3.2). Catalysed by aspartate carbamoyltransferase catalytic subunit: H3309_10910.
(3) N-Carbamoyl-L-aspartate => (S)-Dihydroorotate. (S)-Dihydroorotate + H2O <=> N-Carbamoyl-L-aspartate (R01993, EC 3.5.2.3). Catalysed by dihydroorotase: H3309_10905, H3309_15855.
(4) (S)-Dihydroorotate => Orotate. (S)-Dihydroorotate + Quinone <=> Orotate + Hydroquinone (R01868, EC 1.3.5.2). Catalysed by dihydroorotate dehydrogenase: H3309_00225.
(5) Orotate + 5-Phospho-alpha-D-ribose 1-diphosphate => Orotidine 5'-phosphate. Orotidine 5'-phosphate + Diphosphate <=> Orotate + 5-Phospho-alpha-D-ribose 1-diphosphate (R01870, EC 2.4.2.10). Catalysed by orotate phosphoribosyltransferase: H3309_09815.
(6) Orotidine 5'-phosphate => UMP. Orotidine 5'-phosphate <=> UMP + CO2 (R00965, EC 4.1.1.23). Catalysed by orotidine-5'-phosphate decarboxylase: pyrF (H3309_15440).

[Reaction sequence 13 (genes listed for only part of it)]
(1) Chorismate <=> 4-Hydroxybenzoate. Reaction R01302. No gene is listed for this step.
(2) 4-Hydroxybenzoate + all-trans-Polyprenyl diphosphate => 4-Hydroxy-3-polyprenylbenzoate. all-trans-Polyprenyl diphosphate + 4-Hydroxybenzoate <=> 4-Hydroxy-3-polyprenylbenzoate + Diphosphate (R05000, EC 2.5.1.39). Catalysed by 4-hydroxybenzoate polyprenyltransferase: H3309_07705.
(3) 4-Hydroxy-3-polyprenylbenzoate => 2-Polyprenylphenol. Reaction R04985. No gene is listed for this step.
(4) 2-Polyprenylphenol => 2-Polyprenyl-6-hydroxyphenol. Reaction R08768. No gene is listed for this step.
(5) 2-Polyprenyl-6-hydroxyphenol => 2-Polyprenyl-6-methoxyphenol. 2-Polyprenyl-6-hydroxyphenol + S-Adenosyl-L-methionine <=> 2-Polyprenyl-6-methoxyphenol + S-Adenosyl-L-homocysteine (R08769, EC 2.1.1.222). Catalysed by 2-polyprenyl-6-hydroxyphenyl methylase / 3-demethylubiquinone-9 3-methyltransferase: ubiG (H3309_07755).
(6) 2-Polyprenyl-6-methoxyphenol => 2-Methoxy-6-all-trans-polyprenyl-1,4-benzoquinol. 2-Polyprenyl-6-methoxyphenol + Oxygen <=> 2-Methoxy-6-all-trans-polyprenyl-1,4-benzoquinol + H2O (R12658, EC 1.14.13.-). Catalysed by 2-octaprenyl-6-methoxyphenol hydroxylase: H3309_10420.
(7) 2-Methoxy-6-all-trans-polyprenyl-1,4-benzoquinol => 5-Methoxy-2-methyl-3-(all-trans-polyprenyl)benzene-1,4-diol. S-Adenosyl-L-methionine + 2-Methoxy-6-all-trans-polyprenyl-1,4-benzoquinol <=> S-Adenosyl-L-homocysteine + 5-Methoxy-2-methyl-3-(all-trans-polyprenyl)benzene-1,4-diol (R09737, EC 2.1.1.201). Catalysed by demethylmenaquinone methyltransferase / 2-methoxy-6-polyprenyl-1,4-benzoquinol methylase: H3309_15635.
(8) 5-Methoxy-2-methyl-3-(all-trans-polyprenyl)benzene-1,4-diol => 3-Demethylubiquinol. 5-Methoxy-2-methyl-3-(all-trans-polyprenyl)benzene-1,4-diol + Reduced acceptor + Oxygen <=> 3-Demethylubiquinol + Acceptor + H2O (R12067, EC 1.14.99.60). Catalysed by 3-demethoxyubiquinol 3-hydroxylase: H3309_00050.
(9) 3-Demethylubiquinol => Ubiquinol. S-Adenosyl-L-methionine + 3-Demethylubiquinol <=> S-Adenosyl-L-homocysteine + Ubiquinol (R12657, EC 2.1.1.64). Catalysed by 2-polyprenyl-6-hydroxyphenyl methylase / 3-demethylubiquinone-9 3-methyltransferase: ubiG.

[Reaction sequence 14 (genes listed for only part of it)]
(1) L-Glutamyl-tRNA(Glu) => (S)-4-Amino-5-oxopentanoate. Reaction R04109. No gene is listed for this step.
(2) (S)-4-Amino-5-oxopentanoate => 5-Aminolevulinate. Reaction R02272. No gene is listed for this step.
(3) 5-Aminolevulinate => Porphobilinogen. Reaction R00036 (hemB), as in step 4 of reaction sequence 10.
(4) Porphobilinogen => Hydroxymethylbilane. Reaction R00084 (hemC), as in step 5 of reaction sequence 10.
(5) Hydroxymethylbilane => Uroporphyrinogen III. Reaction R03165 (H3309_06655), as in step 6 of reaction sequence 10.
(6) Uroporphyrinogen III => Precorrin 2. 2 S-Adenosyl-L-methionine + Uroporphyrinogen III <=> 2 S-Adenosyl-L-homocysteine + Precorrin 2 (R03194, EC 2.1.1.107). Catalysed by uroporphyrin-III C-methyltransferase / precorrin-2 dehydrogenase / sirohydrochlorin ferrochelatase: H3309_01895; uroporphyrin-III C-methyltransferase: cobA (H3309_16190).
(7) Precorrin 2 => Sirohydrochlorin. Precorrin 2 + NAD+ <=> Sirohydrochlorin + NADH + H+ (R03947, EC 1.3.1.76). Catalysed by uroporphyrin-III C-methyltransferase / precorrin-2 dehydrogenase / sirohydrochlorin ferrochelatase: H3309_01895.
(8) Sirohydrochlorin => Siroheme. Siroheme + 2 H+ <=> Fe2+ + Sirohydrochlorin (R02864, EC 4.99.1.4). Catalysed by uroporphyrin-III C-methyltransferase / precorrin-2 dehydrogenase / sirohydrochlorin ferrochelatase: H3309_01895.

[Reaction sequence 15 (genes listed for only part of it)]
(1) Sulfur-carrier protein => Adenylyl-[sulfur-carrier protein]. Reaction R07459. No gene is listed for this step.
(2) Adenylyl-[sulfur-carrier protein] => Thiocarboxy-[sulfur-carrier protein]. Reaction R07461. No gene is listed for this step.
(3) New starting compound: L-Tyrosine => Iminoglycine. Reaction R10246. No gene is listed for this step.
(4) 1-Deoxy-D-xylulose 5-phosphate + Iminoglycine + Thiocarboxy-[sulfur-carrier protein] => 2-[(2R,5Z)-2-Carboxy-4-methylthiazol-5(2H)-ylidene]ethyl phosphate. 1-Deoxy-D-xylulose 5-phosphate + Iminoglycine + Thiocarboxy-[sulfur-carrier protein] <=> 2-[(2R,5Z)-2-Carboxy-4-methylthiazol-5(2H)-ylidene]ethyl phosphate + Sulfur-carrier protein + 2 H2O (R10247, EC 2.8.1.10). Catalysed by thiazole synthase: H3309_12750.
(5) 2-[(2R,5Z)-2-Carboxy-4-methylthiazol-5(2H)-ylidene]ethyl phosphate => 2-(2-Carboxy-4-methylthiazol-5-yl)ethyl phosphate. Reaction R09977. No gene is listed for this step.
(6) New starting compound: Aminoimidazole ribotide => 4-Amino-2-methyl-5-(phosphooxymethyl)pyrimidine. Aminoimidazole ribotide + S-Adenosyl-L-methionine <=> 4-Amino-2-methyl-5-(phosphooxymethyl)pyrimidine + 5'-Deoxyadenosine + L-Methionine + Formate + CO (R03472, EC 4.1.99.17). Catalysed by phosphomethylpyrimidine synthase: thiC (H3309_07595).
(7) 4-Amino-2-methyl-5-(phosphooxymethyl)pyrimidine => 4-Amino-5-hydroxymethyl-2-methylpyrimidine diphosphate. ATP + 4-Amino-2-methyl-5-(phosphooxymethyl)pyrimidine <=> ADP + 4-Amino-5-hydroxymethyl-2-methylpyrimidine diphosphate (R04509, EC 2.7.4.7). Catalysed by hydroxymethylpyrimidine/phosphomethylpyrimidine kinase: thiD (H3309_10365).
(8) 4-Amino-5-hydroxymethyl-2-methylpyrimidine diphosphate + 2-(2-Carboxy-4-methylthiazol-5-yl)ethyl phosphate => Thiamin monophosphate. 4-Amino-5-hydroxymethyl-2-methylpyrimidine diphosphate + 2-(2-Carboxy-4-methylthiazol-5-yl)ethyl phosphate <=> Thiamin monophosphate + Diphosphate + CO2 (R10712, EC 2.5.1.3). Catalysed by thiamine-phosphate pyrophosphorylase: thiE (H3309_04630), H3309_16490.
(9) Thiamin monophosphate => Thiamin diphosphate. ATP + Thiamin monophosphate <=> ADP + Thiamin diphosphate (R00617, EC 2.7.4.16). Catalysed by thiamine-monophosphate kinase: thiL (H3309_05095).

[Reaction sequence 16 (genes listed for only part of it)]
(1) D-Erythrose 4-phosphate <=> 4-Phospho-D-erythronate. Reaction R01825. No gene is listed for this step.
(2) 4-Phospho-D-erythronate <=> 2-Oxo-3-hydroxy-4-phosphobutanoate. Reaction R04210. No gene is listed for this step.
(3) 2-Oxo-3-hydroxy-4-phosphobutanoate <=> O-Phospho-4-hydroxy-L-threonine. O-Phospho-4-hydroxy-L-threonine + 2-Oxoglutarate <=> 2-Oxo-3-hydroxy-4-phosphobutanoate + L-Glutamate (R05085, EC 2.6.1.52). Catalysed by phosphoserine aminotransferase: H3309_03810.
(4) O-Phospho-4-hydroxy-L-threonine => 2-Amino-3-oxo-4-phosphonooxybutyrate. O-Phospho-4-hydroxy-L-threonine + NAD+ <=> 2-Amino-3-oxo-4-phosphonooxybutyrate + NADH + H+ (R05681, EC 1.1.1.262). Catalysed by 4-hydroxythreonine-4-phosphate dehydrogenase: pdxA (H3309_03545).
(5) 2-Amino-3-oxo-4-phosphonooxybutyrate => 3-Amino-2-oxopropyl phosphate. 2-Amino-3-oxo-4-phosphonooxybutyrate <=> 3-Amino-2-oxopropyl phosphate + CO2 (R07406, EC 1.1.1.262). Catalysed by 4-hydroxythreonine-4-phosphate dehydrogenase: pdxA.
(6) 3-Amino-2-oxopropyl phosphate => Pyridoxine phosphate. 3-Amino-2-oxopropyl phosphate + 1-Deoxy-D-xylulose 5-phosphate <=> Pyridoxine phosphate + Orthophosphate + 2 H2O (R05838, EC 2.6.99.2). Catalysed by pyridoxine 5-phosphate synthase: H3309_09830.
(7) Pyridoxine phosphate => Pyridoxal phosphate. Pyridoxine phosphate + Oxygen <=> Hydrogen peroxide + Pyridoxal phosphate (R00278, EC 1.4.3.5). Catalysed by pyridoxamine 5'-phosphate oxidase: pdxH (H3309_11845), H3309_14565.

[Reaction sequence 17 (genes listed for only part of it)]
(1) L-Valine <=> 3-Methyl-2-oxobutanoic acid. L-Valine + 2-Oxoglutarate <=> 3-Methyl-2-oxobutanoic acid + L-Glutamate (R01214, EC 2.6.1.42). Catalysed by branched-chain amino acid aminotransferase: H3309_05700.
(2) 3-Methyl-2-oxobutanoic acid => 2-Dehydropantoate. 5,10-Methylenetetrahydrofolate + 3-Methyl-2-oxobutanoic acid + H2O <=> Tetrahydrofolate + 2-Dehydropantoate (R01226, EC 2.1.2.11). Catalysed by 3-methyl-2-oxobutanoate hydroxymethyltransferase: panB (H3309_05560).
(3) 2-Dehydropantoate => (R)-Pantoate. (R)-Pantoate + NADP+ <=> 2-Dehydropantoate + NADPH + H+ (R02472, EC 1.1.1.169). Catalysed by 2-dehydropantoate 2-reductase: H3309_07410.
(4) New starting compound: L-Aspartate => beta-Alanine. Reaction R00489. No gene is listed for this step.
(5) (R)-Pantoate + beta-Alanine => Pantothenate. ATP + (R)-Pantoate + beta-Alanine <=> AMP + Diphosphate + Pantothenate (R02473, EC 6.3.2.1). Catalysed by pantoate--beta-alanine ligase: H3309_05355.

[Reaction sequence 18 (genes listed for only part of it)]
(1) Tetrahydrofolate => 5,10-Methylenetetrahydrofolate. 5,10-Methylenetetrahydrofolate + Glycine + H2O <=> Tetrahydrofolate + L-Serine (R00945, EC 2.1.2.1). Catalysed by glycine hydroxymethyltransferase: H3309_12805.
(2) 5,10-Methylenetetrahydrofolate <=> 5,10-Methenyltetrahydrofolate. 5,10-Methylenetetrahydrofolate + NADP+ <=> 5,10-Methenyltetrahydrofolate + NADPH (R01220, EC 1.5.1.5). Catalysed by methylenetetrahydrofolate dehydrogenase (NADP+) / methenyltetrahydrofolate cyclohydrolase: folD (H3309_02545).
(3) 5,10-Methenyltetrahydrofolate <=> 10-Formyltetrahydrofolate. 5,10-Methenyltetrahydrofolate + H2O <=> 10-Formyltetrahydrofolate + H+ (R01655, EC 3.5.4.9). Catalysed by methylenetetrahydrofolate dehydrogenase (NADP+) / methenyltetrahydrofolate cyclohydrolase: folD.
(4) 10-Formyltetrahydrofolate => Tetrahydrofolate. Reaction R00943. No gene is listed for this step.

[Further reactions]
  Hydrogenobyrinate a,c diamide => Cob(II)yrinate a,c diamide. Hydrogenobyrinate a,c diamide + Cobalt ion + ATP + H2O <=> Cob(II)yrinate a,c diamide + Orthophosphate + ADP + H+ (R05227, EC 6.6.1.2). Catalysed by cobaltochelatase CobS: cobS (H3309_03570); cobaltochelatase CobT: cobT (H3309_03555).
  Demethylmenaquinol => Menaquinol. Demethylmenaquinol + S-Adenosyl-L-methionine <=> Menaquinol + S-Adenosyl-L-homocysteine (R09736, EC 2.1.1.163). Catalysed by demethylmenaquinone methyltransferase / 2-methoxy-6-polyprenyl-1,4-benzoquinol methylase: H3309_15635.
  Cob(II)yrinate a,c diamide => Adenosyl cobyrinate a,c diamide. 2 ATP + 2 Cob(II)yrinate a,c diamide + [Reduced NADPH---hemoprotein reductase] <=> 2 Triphosphate + 2 Adenosyl cobyrinate a,c diamide + [Oxidized NADPH---hemoprotein reductase] (R12184, EC 2.5.1.17). Catalysed by cob(I)alamin adenosyltransferase: H3309_14755.
  Coproporphyrin III => Fe-coproporphyrin III. Fe-coproporphyrin III + 2 H+ <=> Coproporphyrin III + Fe2+ (R11329, EC 4.99.1.9). Catalysed by protoporphyrin/coproporphyrin ferrochelatase: H3309_14265.
  3-Hydroxy-L-kynurenine => 3-Hydroxyanthranilate. 3-Hydroxy-L-kynurenine + H2O <=> 3-Hydroxyanthranilate + L-Alanine (R02668, EC 3.7.1.3). Catalysed by kynureninase: H3309_04505.
  Glycine => 5-Aminolevulinate. Succinyl-CoA + Glycine <=> 5-Aminolevulinate + CoA + CO2 (R00830, EC 2.3.1.37). Catalysed by 5-aminolevulinate synthase: hemA (H3309_10300), hemA (H3309_12825).
  D-Glucose 1-phosphate => UDP-glucose. UTP + D-Glucose 1-phosphate <=> Diphosphate + UDP-glucose (R00289, EC 2.7.7.9). Catalysed by UTP--glucose-1-phosphate uridylyltransferase: H3309_01900.
  UDP-glucose => UDP-glucuronate. UDP-glucose + H2O + 2 NAD+ <=> UDP-glucuronate + 2 NADH + 2 H+ (R00286, EC 1.1.1.22). Catalysed by UDPglucose 6-dehydrogenase: H3309_06875.
  L-Gulonate => L-Gulono-1,4-lactone. L-Gulono-1,4-lactone + H2O <=> L-Gulonate (R02933, EC 3.1.1.17). Catalysed by gluconolactonase: H3309_15880.
  Thiamin monophosphate => Thiamine. Thiamin monophosphate + H2O <=> Thiamine + Orthophosphate (R02135, EC 3.1.3.1). Catalysed by alkaline phosphatase: H3309_13485.
  3-Aminopropanal => beta-Alanine. 3-Aminopropanal + NAD+ + H2O <=> beta-Alanine + NADH + H+ (R00904, EC 1.2.1.3). Catalysed by aldehyde dehydrogenase (NAD+): H3309_11305.
  Chorismate => 4-Amino-4-deoxychorismate. Chorismate + L-Glutamine <=> 4-Amino-4-deoxychorismate + L-Glutamate (R01716, EC 2.6.1.85). Catalysed by para-aminobenzoate synthetase / 4-amino-4-deoxychorismate lyase: pabB (H3309_01120).
  4-Amino-4-deoxychorismate => 4-Aminobenzoate. 4-Amino-4-deoxychorismate <=> 4-Aminobenzoate + Pyruvate (R05553, EC 4.1.3.38). Catalysed by para-aminobenzoate synthetase / 4-amino-4-deoxychorismate lyase: pabB.
  Heme => Heme O. Heme + H2O + trans,trans-Farnesyl diphosphate <=> Heme O + Diphosphate (R07411, EC 2.5.1.141). Catalysed by heme o synthase: H3309_15220.
  Heme O => Heme A. Heme O + H2O + 2 Acceptor <=> Heme A + 2 Reduced acceptor (R07412, EC 1.17.99.9). Catalysed by heme a synthase: H3309_06765.
  GTP => 7,8-Dihydroneopterin 3'-triphosphate. GTP + H2O <=> 7,8-Dihydroneopterin 3'-triphosphate + Formate (R00424, EC 3.5.4.16). Catalysed by GTP cyclohydrolase IA: folE.
  7,8-Dihydroneopterin 3'-triphosphate => 6-Pyruvoyltetrahydropterin. 7,8-Dihydroneopterin 3'-triphosphate <=> 6-Pyruvoyltetrahydropterin + Triphosphate (R04286, EC 4.2.3.12). Catalysed by 6-pyruvoyltetrahydropterin/6-carboxytetrahydropterin synthase: H3309_09415.
  4-Methyl-5-(2-phosphooxyethyl)thiazole + 4-Amino-5-hydroxymethyl-2-methylpyrimidine diphosphate => Thiamin monophosphate. 4-Amino-5-hydroxymethyl-2-methylpyrimidine diphosphate + 4-Methyl-5-(2-phosphooxyethyl)thiazole <=> Diphosphate + Thiamin monophosphate (R03223, EC 2.5.1.3). Catalysed by thiamine-phosphate pyrophosphorylase: thiE, H3309_16490.
  NAD+ => NADP+. ATP + NAD+ <=> ADP + NADP+ (R00104, EC 2.7.1.23). Catalysed by NAD+ kinase: H3309_09890.
  Dihydrofolate <=> Folate. Dihydrofolate + NAD+ <=> Folate + NADH + H+ (R02235, EC 1.5.1.3). Catalysed by dihydrofolate reductase: H3309_10715.
  Folate => Tetrahydrofolate. Tetrahydrofolate + 2 NAD+ <=> Folate + 2 NADH + 2 H+ (R00937, EC 1.5.1.3). Catalysed by dihydrofolate reductase: H3309_10715.
  Tetrahydrofolate <=> THF-L-glutamate. ATP + Tetrahydrofolate + L-Glutamate <=> ADP + Orthophosphate + THF-L-glutamate (R00942, EC 6.3.2.17). Catalysed by dihydrofolate synthase / folylpolyglutamate synthase: H3309_15415.
  Folate => Tetrahydrofolate. Tetrahydrofolate + 2 NADP+ <=> Folate + 2 NADPH + 2 H+ (R00940, EC 1.5.1.3). Catalysed by dihydrofolate reductase: H3309_10715.
  Dihydrofolate <=> Folate. Dihydrofolate + NADP+ <=> Folate + NADPH + H+ (R02236, EC 1.5.1.3). Catalysed by dihydrofolate reductase: H3309_10715.
  UDP-glucuronate <=> UDP-D-galacturonate (R01385, EC 5.1.3.6). Catalysed by UDP-glucuronate 4-epimerase: H3309_12490.
  4-Amino-5-hydroxymethyl-2-methylpyrimidine => 4-Amino-2-methyl-5-(phosphooxymethyl)pyrimidine. ATP + 4-Amino-5-hydroxymethyl-2-methylpyrimidine <=> ADP + 4-Amino-2-methyl-5-(phosphooxymethyl)pyrimidine (R03471, EC 2.7.1.49). Catalysed by hydroxymethylpyrimidine/phosphomethylpyrimidine kinase: thiD.
  Enzyme N6-(dihydrolipoyl)lysine <=> Enzyme N6-(lipoyl)lysine. Enzyme N6-(dihydrolipoyl)lysine + NAD+ <=> Enzyme N6-(lipoyl)lysine + NADH + H+ (R07618, EC 1.8.1.4). Catalysed by dihydrolipoyl dehydrogenase: lpdA (H3309_03380), lpdA (H3309_15930).
  L-Methionine => S-Adenosyl-L-methionine. Orthophosphate + Diphosphate + S-Adenosyl-L-methionine <=> ATP + L-Methionine + H2O (R00177, EC 2.5.1.6). Catalysed by S-adenosylmethionine synthetase: H3309_16500.
  Cob(I)alamin => Cobamide coenzyme. ATP + Cob(I)alamin <=> Triphosphate + Cobamide coenzyme (R01492, EC 2.5.1.17). Catalysed by cob(I)alamin adenosyltransferase: H3309_14755.
  3-(4-Hydroxyphenyl)pyruvate => Homogentisate. 3-(4-Hydroxyphenyl)pyruvate + Oxygen <=> Homogentisate + CO2 (R02521, EC 1.13.11.27). Catalysed by 4-hydroxyphenylpyruvate dioxygenase: hppD (H3309_10235).
  L-Cysteine => [Enzyme]-S-sulfanylcysteine. [Enzyme]-cysteine + L-Cysteine <=> [Enzyme]-S-sulfanylcysteine + L-Alanine (R07460, EC 2.8.1.7). Catalysed by cysteine desulfurase: H3309_09705, H3309_09710.
  7,8-Dihydrobiopterin => Tetrahydrobiopterin. Tetrahydrobiopterin + NADP+ <=> 7,8-Dihydrobiopterin + NADPH + H+ (R11765, EC 1.5.1.3). Catalysed by dihydrofolate reductase: H3309_10715.
  THF-polyglutamate <=> THF-polyglutamate. ATP + THF-polyglutamate(n) + L-Glutamate <=> ADP + Orthophosphate + THF-polyglutamate(n+1) (R04241, EC 6.3.2.17). Catalysed by dihydrofolate synthase / folylpolyglutamate synthase: H3309_15415.

Name of this pathway: Biosynthesis of cofactors - Sandaracinobacteroides saxicola
KEGG pathway sand01240
Class: Pathway map

[Modules complete in this genome]
  Tetrahydrofolate biosynthesis, GTP => THF (M00126)
  Adenine ribonucleotide biosynthesis, IMP => ADP,ATP (M00049)
  Pyrimidine ribonucleotide biosynthesis, UMP => UDP/UTP,CDP/CTP (M00052)
  NAD biosynthesis, aspartate => quinolinate => NAD (M00115)
  Glutathione biosynthesis, glutamate => glutathione (M00118)
  Coenzyme A biosynthesis, pantothenate => CoA (M00120)
  Lipoic acid biosynthesis, plants and bacteria, octanoyl-ACP => dihydrolipoyl-E2/H (M00881)
  Molybdenum cofactor biosynthesis, GTP => molybdenum cofactor (M00880)
